# Degradation of aromatic compounds - Streptococcus suis ST3 (serotype 3)
KEGG pathway sst01220
Organism: Streptococcus suis ST3 (serotype 3) (Prokaryotes > Bacteria > Bacilli > Streptococcus)
Genes are placed on KEGG's reference pathway by orthology. The organism may not use every step.
Class: Pathway map

Reactions
- 2-Hydroxymuconate <=> gamma-Oxalocrotonate (R03966, EC 5.3.2.6). Catalysed by 4-oxalocrotonate tautomerase: SSUST3_0977.
- Acetaldehyde => Acetyl-CoA. Acetaldehyde + CoA + NAD+ <=> Acetyl-CoA + NADH + H+ (R00228, EC 1.2.1.10). Catalysed by acetaldehyde dehydrogenase / alcohol dehydrogenase: SSUST3_0284.
- 2-Hydroxy-5-methyl-cis,cis-muconate <=> 2-Oxo-5-methyl-cis-muconate (R05389, EC 5.3.2.6). Catalysed by 4-oxalocrotonate tautomerase: SSUST3_0977.
- 1-Hydroxymethylnaphthalene => 1-Naphthaldehyde. 1-Hydroxymethylnaphthalene + NAD+ <=> 1-Naphthaldehyde + NADH + H+ (R06917, EC 1.1.1.1). Catalysed by acetaldehyde dehydrogenase / alcohol dehydrogenase: SSUST3_0284; alcohol dehydrogenase, propanol-preferring: adhP (SSUST3_0283).
- (2-Naphthyl)methanol => 2-Naphthaldehyde. (2-Naphthyl)methanol + NAD+ <=> 2-Naphthaldehyde + NADH + H+ (R06927, EC 1.1.1.1). Catalysed by acetaldehyde dehydrogenase / alcohol dehydrogenase: SSUST3_0284; alcohol dehydrogenase, propanol-preferring: adhP.
